A KEGG organism pathway
Organism: Escherichia coli NA114 (UPEC) (Prokaryotes > Bacteria > Enterobacteria > Escherichia)
Genes are placed on KEGG's reference pathway by orthology. The organism may not use every step.

Reactions:
* trans-3-Chloro-2-propene-1-ol => trans-3-Chloroallyl aldehyde. trans-3-Chloro-2-propene-1-ol + NAD+ <=> trans-3-Chloroallyl aldehyde + NADH + H+ (R05233, EC 1.1.1.1). Catalysed by S-(hydroxymethyl)glutathione dehydrogenase / alcohol dehydrogenase: adhC (ECNA114_0339); acetaldehyde dehydrogenase / alcohol dehydrogenase: adhE (ECNA114_1411); alcohol dehydrogenase, propanol-preferring: adhP (ECNA114_3652); alcohol dehydrogenase: yiaY (ECNA114_3742).
* cis-3-Chloro-2-propene-1-ol => cis-3-Chloroallyl aldehyde. cis-3-Chloro-2-propene-1-ol + NAD+ <=> cis-3-Chloroallyl aldehyde + NADH + H+ (R05234, EC 1.1.1.1). Catalysed by S-(hydroxymethyl)glutathione dehydrogenase / alcohol dehydrogenase: adhC; acetaldehyde dehydrogenase / alcohol dehydrogenase: adhE; alcohol dehydrogenase, propanol-preferring: adhP; alcohol dehydrogenase: yiaY.

Name of this pathway: Chloroalkane and chloroalkene degradation - Escherichia coli NA114 (UPEC)
KEGG pathway ena00625
Class: Metabolism > Xenobiotics biodegradation and metabolism
